Agrobacterium_tumefaciens_str._C58_SEED_model (yw595/SEED): Reactions with no subsystem (part 2 of 4)
Organism: Agrobacterium fabrum str. C58
635 reactions and 504 genes.

167. S-adenosylmethione:2-demethylmenaquinone methyltransferase (rxn10094)
   S-Adenosyl-L-methionine + 2-Demethylmenaquinone 8 → S-Adenosyl-homocysteine + H+ + Menaquinone 8  (cytosol)
   Genes: peg.772

168. Methyltransferase (rxn11944), EC 2.1.1.-
   S-Adenosyl-homocysteine + H+ + 5-Methyltetrahydropteroyltri-L-glutamate ⇌ S-Adenosyl-L-methionine + Tetrahydropteroyltri-L-glutamate  (cytosol)
   Genes: peg.3111

169. Biotin synthase (rxn08180), EC 2.8.1.6
   S-Adenosyl-L-methionine + S + Dethiobiotin → L-Methionine + H+ + BIOT + 5'-Deoxyadenosine  (cytosol)
   Genes: peg.3415

170. aminopeptidase (rxn12636)
   H2O + H+ + met-L-ala-L ⇌ L-Alanine + L-Methionine  (cytosol)
   Genes: (peg.1574) or (peg.2238) or (peg.2346) or (peg.2655) or (peg.2829) or (peg.980)

171. aminopeptidase (rxn12644)
   H2O + ala-L-Thr-L ⇌ L-Alanine + L-Threonine  (cytosol)
   Genes: (peg.1574) or (peg.2238) or (peg.2346) or (peg.2655) or (peg.2829) or (peg.980)

172. aminopeptidase (rxn12642), EC 3.4.13.18
   H2O + Ala-His ⇌ L-Alanine + L-Histidine  (cytosol)
   Genes: (peg.1574) or (peg.2238) or (peg.2346) or (peg.2655) or (peg.2829) or (peg.980)

173. aminopeptidase (rxn12639), EC 3.4.13.18
   H2O + Ala-Gln ⇌ L-Alanine + L-Glutamine  (cytosol)
   Genes: (peg.1574) or (peg.2238) or (peg.2346) or (peg.2655) or (peg.2829) or (peg.980)

174. aminopeptidase (rxn12640)
   H2O + ala-L-glu-L ⇌ L-Glutamate + L-Alanine  (cytosol)
   Genes: (peg.1574) or (peg.2238) or (peg.2346) or (peg.2655) or (peg.2829) or (peg.980)

175. aminopeptidase (rxn12634)
   H2O + gly-glu-L ⇌ L-Glutamate + Glycine  (cytosol)
   Genes: (peg.1574) or (peg.2238) or (peg.2346) or (peg.2655) or (peg.2829) or (peg.980)

176. 4-Aminobutanoate:2-oxoglutarate aminotransferase (rxn01204), EC 2.6.1.19
   2-Oxoglutarate + GABA ⇌ L-Glutamate + 4-Oxobutanoate  (cytosol)
   Genes: peg.4524

177. glutathione hydralase (periplasmic) (rxn00350), EC 2.3.2.2
   H2O + GSH ⇌ L-Glutamate + Cys-Gly  (cytosol)
   Genes: (peg.4485) or (peg.5150)

178. (5-Glutamyl)-peptide:amino-acid 5-glutamyltransferase (rxn02791), EC 2.3.2.2
   L-Glutamate + L-3-Cyanoalanine ⇌ H2O + gamma-Glutamyl-beta-cyanoalanine  (cytosol)
   Genes: (peg.4485) or (peg.5150)

179. (5-Glutamyl)-peptide:amino-acid 5-glutamyltransferase (rxn02792), EC 2.3.2.2
   L-Glutamate + H+ + L-3-Cyanoalanine → H2O + CO2 + gamma-Glutamyl-3-aminopropiononitrile  (cytosol)
   Genes: (peg.4485) or (peg.5150)

180. 4-Hydroxy-L-glutamate:2-oxoglutarate aminotransferase (rxn02339), EC 2.6.1.23
   2-Oxoglutarate + 4-Hydroxy-L-glutamate ⇌ L-Glutamate + 4-Hydroxy-2-oxoglutarate  (cytosol)
   Genes: (peg.1442) or (peg.2638) or (peg.3852) or (peg.52)

181. 10-Formyltetrahydrofolate:L-glutamate ligase (ADP-forming) (rxn01210), EC 6.3.2.12
   ATP + L-Glutamate + 10-Formyltetrahydrofolate → ADP + Phosphate + H+ + 10-Formyl-THF-L-glutamate  (cytosol)
   Genes: peg.621

182. N-Succinyl-L-2,6-diaminoheptanedioate:2-ocoglytarate (rxn03087), EC 2.6.1.17
   2-Oxoglutarate + N-Succinyl-L-2,6-diaminopimelate ⇌ L-Glutamate + N-Succinyl-L-2-amino-6-oxopimelate  (cytosol)
   Genes: GAPFILLING

183. membrane alanyl aminopeptidase (rxn00650), EC 3.4.11.2
   H2O + Cys-Gly ⇌ Glycine + L-Cysteine  (cytosol)
   Genes: (peg.1574) or (peg.2238) or (peg.2346) or (peg.2655) or (peg.2829) or (peg.980)

184. Gly-Phe aminopeptidase (rxn12846), EC 3.4.11.2
   H2O + Gly-Phe ⇌ Glycine + L-Phenylalanine  (cytosol)
   Genes: (peg.1574) or (peg.2238) or (peg.2346) or (peg.2655) or (peg.2829) or (peg.980)

185. aminopeptidase (rxn12637), EC 3.4.13.18
   H2O + gly-asp-L ⇌ Glycine + L-Aspartate  (cytosol)
   Genes: (peg.1574) or (peg.2238) or (peg.2346) or (peg.2655) or (peg.2829) or (peg.980)

186. Gly-Cys aminopeptidase (rxn12844), EC 3.4.11.2
   H2O + Gly-Cys ⇌ Glycine + L-Cysteine  (cytosol)
   Genes: (peg.1574) or (peg.2238) or (peg.2346) or (peg.2655) or (peg.2829) or (peg.980)

187. aminopeptidase (rxn12645)
   H2O + gly-asn-L ⇌ Glycine + L-Asparagine  (cytosol)
   Genes: (peg.1574) or (peg.2238) or (peg.2346) or (peg.2655) or (peg.2829) or (peg.980)

188. Gly-Try aminopeptidase (rxn12847), EC 3.4.11.2
   H2O + Gly-Tyr ⇌ Glycine + L-Tyrosine  (cytosol)
   Genes: (peg.1574) or (peg.2238) or (peg.2346) or (peg.2655) or (peg.2829) or (peg.980)

189. aldehyde dehydrogenase (aminoacetaldehyde, NAD) (rxn05735)
   H2O + NAD + Aminoacetaldehyde ⇌ NADH + Glycine + 2 H+  (cytosol)
   Genes: (peg.3304) or (peg.3313) or (peg.3682) or (peg.3815) or (peg.4611) or (peg.4710) or (peg.506) or (peg.80)

190. Gly-Leu aminopeptidase (rxn12845), EC 3.4.11.2
   H2O + Gly-Leu ⇌ Glycine + L-Leucine  (cytosol)
   Genes: (peg.1574) or (peg.2238) or (peg.2346) or (peg.2655) or (peg.2829) or (peg.980)

191. aminopeptidase (rxn12635), EC 3.4.13.18
   H2O + Gly-Met ⇌ Glycine + L-Methionine  (cytosol)
   Genes: (peg.1574) or (peg.2238) or (peg.2346) or (peg.2655) or (peg.2829) or (peg.980)

192. aminopeptidase (rxn12641), EC 3.4.13.18
   H2O + L-alanylglycine ⇌ Glycine + L-Alanine  (cytosol)
   Genes: (peg.1574) or (peg.2238) or (peg.2346) or (peg.2655) or (peg.2829) or (peg.980)

193. aminopeptidase (rxn12646), EC 3.4.13.18
   H2O + Gly-Gln ⇌ Glycine + L-Glutamine  (cytosol)
   Genes: (peg.1574) or (peg.2238) or (peg.2346) or (peg.2655) or (peg.2829) or (peg.980)

194. Aminoacetic acid:oxygen oxidoreductase (deaminating) (rxn00269), EC 1.4.3.3
   H2O + O2 + Glycine → NH3 + H2O2 + Glyoxalate  (cytosol)
   Genes: (peg.1637) or (peg.2399)

195. Carbon-dioxide:L-glutamine amido-ligase (ADP-forming, (rxn00414), EC 6.3.5.5
   H2O + 2 ATP + L-Glutamine + H2CO3 → 2 ADP + Phosphate + L-Glutamate + H+ + Carbamoylphosphate  (cytosol)
   Genes: peg.26 and peg.34

196. Carbamoyl-phosphate:L-aspartate carbamoyltransferase (rxn01018), EC 2.1.3.2
   L-Aspartate + Carbamoylphosphate → Phosphate + 2 H+ + N-Carbamoyl-L-aspartate  (cytosol)
   Genes: peg.1641

197. (S)-Dihydroorotate amidohydrolase (rxn01465), EC 3.5.2.3
   H2O + S-Dihydroorotate ⇌ H+ + N-Carbamoyl-L-aspartate  (cytosol)
   Genes: (peg.1640) or (peg.852)

198. rxn05144
   L-Glutamine + Glyceraldehyde3-phosphate + D-Ribulose5-phosphate → 3 H2O + Phosphate + Pyridoxal phosphate + L-Glutamate + 2 H+  (cytosol)
   Genes: GAPFILLING

199. UDP-N-acetylmuramate:L-alanine ligase (ADP-forming) (rxn02286), EC 6.3.2.8
   ATP + L-Alanine + UDP-MurNAc → ADP + Phosphate + H+ + UDP-N-acetylmuramoyl-L-alanine  (cytosol)
   Genes: peg.461

200. UDP-N-acetylmuramoyl-L-alanine:D-glutamate ligase(ADP-forming) (rxn02008), EC 6.3.2.9
   ATP + D-Glutamate + UDP-N-acetylmuramoyl-L-alanine → ADP + Phosphate + H+ + UDP-N-acetylmuramoyl-L-alanyl-D-glutamate  (cytosol)
   Genes: peg.464

201. aminopeptidase (rxn12643), EC 3.4.13.18
   H2O + Ala-Leu ⇌ L-Alanine + L-Leucine  (cytosol)
   Genes: (peg.1574) or (peg.2238) or (peg.2346) or (peg.2655) or (peg.2829) or (peg.980)

202. aminopeptidase (rxn12633), EC 3.4.13.18
   H2O + ala-L-asp-L ⇌ L-Alanine + L-Aspartate  (cytosol)
   Genes: (peg.1574) or (peg.2238) or (peg.2346) or (peg.2655) or (peg.2829) or (peg.980)

203. L-Aspartic acid:oxygen oxidoreductase (deaminating) (rxn00262), EC 1.4.3.2
   H2O + O2 + L-Aspartate → NH3 + H2O2 + Oxaloacetate  (cytosol)
   Genes: peg.3561

204. L-methionine:oxidized-thioredoxin S-oxidoreductase (rxn06077), EC 1.8.4.13
   H2O + L-Methionine + trdox ⇌ L-Methionine S-oxide + trdrd  (cytosol)
   Genes: peg.891

205. 2'-Deoxycytidine diphosphate:oxidized-thioredoxin 2'-oxidoreductase (rxn06076), EC 1.17.4.1
   CDP + trdrd → H2O + dCDP + trdox  (cytosol)
   Genes: peg.522 and peg.523 and peg.524

206. Ribonucleotide reductase: GDP (rxn05233), EC 1.17.4.1
   GDP + trdrd → H2O + dGDP + trdox  (cytosol)
   Genes: peg.522 and peg.523 and peg.524

207. ATP:nucleoside-diphosphate phosphatransferase (rxn01353), EC 2.7.4.6
   ATP + dGDP ⇌ ADP + dGTP  (cytosol)
   Genes: peg.2358

208. Ribonucleotide reductase: ADP (rxn05231), EC 1.17.4.1
   ADP + trdrd → H2O + dADP + trdox  (cytosol)
   Genes: peg.522 and peg.523 and peg.524

209. guanylate kinase (GMP:dATP) (rxn09562), EC 2.7.4.8
   dATP + GMP ⇌ GDP + dADP  (cytosol)
   Genes: (peg.2337) or (peg.935)

210. ATP:nucleoside-diphosphate phosphatransferase (rxn00839), EC 2.7.4.6
   ATP + dADP ⇌ ADP + dATP  (cytosol)
   Genes: peg.2358

211. 2'-Deoxyuridine 5'-diphosphate:oxidized-thioredoxin (rxn06075), EC 1.17.4.1
   UDP + trdrd → H2O + dUDP + trdox  (cytosol)
   Genes: peg.522 and peg.523 and peg.524

212. ATP:dTMP phosphotransferase (rxn01517), EC 2.7.4.4
   ATP + dUMP ⇌ ADP + dUDP  (cytosol)
   Genes: peg.1717

213. hydrogen peroxide reductase (thioredoxin) (rxn09296), EC 1.11.1.-
   H2O2 + trdrd → 2 H2O + trdox  (cytosol)
   Genes: peg.622

214. thiazole phosphate synthesis (rxn09310)
   ATP + L-Tyrosine + L-Cysteine + 1-deoxy-D-xylulose5-phosphate → H2O + CO2 + PPi + AMP + L-Alanine + 4-Methyl-5--2-phosphoethyl-thiazole + 4-Hydroxy-benzylalcohol  (cytosol)
   Genes: (peg.1635 and peg.1636 and peg.180) or (peg.1635 and peg.1636 and peg.184) or (peg.1635 and peg.1636 and peg.498)

215. L-Cysteine L-homocysteine-lyase (deaminating) (rxn00566), EC 4.4.1.1
   H2O + L-Cysteine → NH3 + Pyruvate + H2S  (cytosol)
   Genes: peg.2626

216. 3-demethylubiquinone-9 3-o-methyltransferase (rxn11946), EC 2.1.1.64
   S-Adenosyl-L-methionine + 2-Octaprenyl-3-methyl-5-hydroxy-6-methoxy-1,4-benzoquinone ⇌ S-Adenosyl-homocysteine + Ubiquinone-8  (cytosol)
   Genes: (peg.242 and peg.3673) or (peg.242 and peg.3902)

217. S-adenosyl-L-methionine:(E)-prop-1-ene-1,2,3-tricarboxylate (rxn04016), EC 2.1.1.144
   S-Adenosyl-L-methionine + trans-Aconitate ⇌ S-Adenosyl-homocysteine + (E)-3-(Methoxycarbonyl)pent-2-enedioate  (cytosol)
   Genes: peg.1237

218. Phosphatidylglycerol synthase (n-C18:1) (rxn09114), EC 2.7.8.5
   Glycerol-3-phosphate + CDP-1,2-dioctadec-11-enoylglycerol ⇌ CMP + Phosphatidylglycerophosphate dioctadec-11-enoyl  (cytosol)
   Genes: peg.2364

219. Lysophospholipase L2 (2-acylglycerophosphotidate, n-C12:0) (rxn08817), EC 3.1.1.5
   H2O + 2-dodecanoyl-sn-glycerol 3-phosphate ⇌ H+ + Glycerol-3-phosphate + ddca  (cytosol)
   Genes: (peg.3202) or (peg.493)

220. glycerol-3-phosphate acyltransferase (C16:1) (rxn08550), EC 2.3.1.15
   Glycerol-3-phosphate + Hexadecenoyl-ACP → ACP + 1-hexadec-9-enoyl-sn-glycerol 3-phosphate  (cytosol)
   Genes: peg.2477 and peg.600

221. 1-hexadec-7-enoyl-sn-glycerol 3-phosphate O-acyltransferase (n-C16:1) (rxn08087), EC 2.3.1.51
   Hexadecenoyl-ACP + 1-hexadec-9-enoyl-sn-glycerol 3-phosphate → ACP + 1,2-dihexadec-9-enoyl-sn-glycerol 3-phosphate  (cytosol)
   Genes: peg.809

222. diacylglycerol kinase (n-C16:1) (rxn08298), EC 2.7.1.107
   ATP + 1,2-Diacyl-sn-glycerol dihexadec-9-enoyl ⇌ ADP + 1,2-dihexadec-9-enoyl-sn-glycerol 3-phosphate  (cytosol)
   Genes: peg.248

223. CDP-diacylglycerol synthetase (n-C16:1) (rxn08310), EC 2.7.7.41
   CTP + 1,2-dihexadec-9-enoyl-sn-glycerol 3-phosphate ⇌ PPi + CDP-1,2-dihexadec-9-enoylglycerol  (cytosol)
   Genes: peg.1720

224. Phosphatidylserine syntase (n-C16:1) (rxn09209), EC 2.7.8.8
   L-Serine + CDP-1,2-dihexadec-9-enoylglycerol → CMP + H+ + phosphatidylserine dihexadec-9-enoyl  (cytosol)
   Genes: peg.2162

225. Phosphatidylserine decarboxylase (n-C16:1) (rxn09201), EC 4.1.1.65
   2 H+ + phosphatidylserine dihexadec-9-enoyl ⇌ CO2 + phosphatidylethanolamine dihexadec-9enoyl  (cytosol)
   Genes: peg.2163

226. Lysophospholipase L2 (2-acylglycerophosphotidate, n-C16:1) (rxn08821), EC 3.1.1.5
   H2O + 2-hexadec-9-enoyl-sn-glycerol 3-phosphate ⇌ H+ + Glycerol-3-phosphate + hexadecenoate  (cytosol)
   Genes: (peg.3202) or (peg.493)

227. Lysophospholipase L1 (2-acylglycerophosphotidate, n-C18:1) (periplasm) (rxn08802), EC 3.1.1.5
   H2O + 1-octadec-11-enoyl-sn-glycerol 3-phosphate ⇌ H+ + Glycerol-3-phosphate + octadecenoate  (cytosol)
   Genes: (peg.3202) or (peg.493)

228. glycerol-3-phosphate acyltransferase (C18:1) (rxn08552), EC 2.3.1.15
   Glycerol-3-phosphate + Octadecenoyl-ACP → ACP + 1-octadec-11-enoyl-sn-glycerol 3-phosphate  (cytosol)
   Genes: peg.2477 and peg.600

229. 1-octadec-7-enoyl-sn-glycerol 3-phosphate O-acyltransferase (n-C18:1) (rxn08089), EC 2.3.1.51
   Octadecenoyl-ACP + 1-octadec-11-enoyl-sn-glycerol 3-phosphate → ACP + 1,2-dioctadec-11-enoyl-sn-glycerol 3-phosphate  (cytosol)
   Genes: peg.809

230. CDP-diacylglycerol synthetase (n-C18:1) (rxn08312), EC 2.7.7.41
   CTP + 1,2-dioctadec-11-enoyl-sn-glycerol 3-phosphate ⇌ PPi + CDP-1,2-dioctadec-11-enoylglycerol  (cytosol)
   Genes: peg.1720

231. Phosphatidylserine syntase (n-C18:1) (rxn09211), EC 2.7.8.8
   L-Serine + CDP-1,2-dioctadec-11-enoylglycerol → CMP + H+ + phosphatidylserine dioctadec-11-enoyl  (cytosol)
   Genes: peg.2162

232. Phosphatidylserine decarboxylase (n-C18:1) (rxn09203), EC 4.1.1.65
   2 H+ + phosphatidylserine dioctadec-11-enoyl ⇌ CO2 + phosphatidylethanolamine dioctadec-11-enoyl  (cytosol)
   Genes: peg.2163

233. diacylglycerol kinase (n-C18:1) (rxn08300), EC 2.7.1.107
   ATP + 1,2-Diacyl-sn-glycerol dioctadec-11-enoyl ⇌ ADP + 1,2-dioctadec-11-enoyl-sn-glycerol 3-phosphate  (cytosol)
   Genes: peg.248

234. Lysophospholipase L1 (2-acylglycerophosphoglycerol, n-C18:1) (periplasm) (rxn08816), EC 3.1.1.5
   H2O + 1-Acyl-sn-glycero-3-phosphoglycerol octadec-11-enoyl ⇌ H+ + Glycerophosphoglycerol + octadecenoate  (cytosol)
   Genes: (peg.3202) or (peg.493)

235. Lysophospholipase L1 (2-acylglycerophosphoglycerol, n-C16:1) (periplasm) (rxn08814), EC 3.1.1.5
   H2O + 1-Acyl-sn-glycero-3-phosphoglycerol hexadec-9-enoyl ⇌ H+ + Glycerophosphoglycerol + hexadecenoate  (cytosol)
   Genes: (peg.3202) or (peg.493)

236. Lysophospholipase L2 (2-acylglycerophosphoglycerol, n-C12:0) (rxn08845), EC 3.1.1.5
   H2O + 2-Acyl-sn-glycero-3-phosphoglycerol dodecanoyl ⇌ H+ + ddca + Glycerophosphoglycerol  (cytosol)
   Genes: (peg.3202) or (peg.493)

237. Lysophospholipase L2 (2-acylglycerophosphoethanolamine, n-C12:0) (rxn08838), EC 3.1.1.5
   H2O + 2-Acyl-sn-glycero-3-phosphoethanolamine dodecanoyl ⇌ H+ + Glycerophosphoethanolamine + ddca  (cytosol)
   Genes: (peg.3202) or (peg.493)

238. Lysophospholipase L2 (2-acylglycerophosphoethanolamine, n-C16:0) (rxn08841), EC 3.1.1.5
   H2O + 2-Acyl-sn-glycero-3-phosphoethanolamine (n-C16:0) ⇌ H+ + Palmitate + Glycerophosphoethanolamine  (cytosol)
   Genes: (peg.3202) or (peg.493)

239. Hexadecanoate transport via proton symport (rxn10162)
   H+ [extracellular] + Palmitate [extracellular] ⇌ H+ [cytosol] + Palmitate [cytosol]
   Genes: peg.2764

240. Lysophospholipase L2 (2-acylglycerophosphoglycerol, n-C16:0) (rxn08848), EC 3.1.1.5
   H2O + 2-Acyl-sn-glycero-3-phosphoglycerol hexadecanoyl ⇌ H+ + Palmitate + Glycerophosphoglycerol  (cytosol)
   Genes: (peg.3202) or (peg.493)

241. Lysophospholipase L2 (2-acylglycerophosphoglycerol, n-C16:1) (rxn08849), EC 3.1.1.5
   H2O + 2-Acyl-sn-glycero-3-phosphoglycerol hexadec-9-enoyl ⇌ H+ + Glycerophosphoglycerol + hexadecenoate  (cytosol)
   Genes: (peg.3202) or (peg.493)

242. Lysophospholipase L2 (2-acylglycerophosphoglycerol, n-C14:1) (rxn08847), EC 3.1.1.5
   H2O + 2-Acyl-sn-glycero-3-phosphoglycerol tetradec-7-enoyl ⇌ H+ + Glycerophosphoglycerol + tetradecenoate  (cytosol)
   Genes: (peg.3202) or (peg.493)

243. Lysophospholipase L1 (2-acylglycerophosphoglycerol, n-C14:1) (periplasm) (rxn08812), EC 3.1.1.5
   H2O + 1-Acyl-sn-glycero-3-phosphoglycerol tetradec-7-enoyl ⇌ H+ + Glycerophosphoglycerol + tetradecenoate  (cytosol)
   Genes: (peg.3202) or (peg.493)

244. Lysophospholipase L1 (2-acylglycerophosphoglycerol, n-C14:0) (periplasm) (rxn08811), EC 3.1.1.5
   H2O + 1-Acyl-sn-glycero-3-phosphoglycerol tetradecanoyl ⇌ H+ + Glycerophosphoglycerol + Myristic acid  (cytosol)
   Genes: (peg.3202) or (peg.493)

245. Lysophospholipase L1 (2-acylglycerophosphoglycerol, n-C18:0) (periplasm) (rxn08815), EC 3.1.1.5
   H2O + 1-Acyl-sn-glycero-3-phosphoglycerol octadecanoyl ⇌ H+ + ocdca + Glycerophosphoglycerol  (cytosol)
   Genes: (peg.3202) or (peg.493)

246. Octadecanoate transport via proton symport (rxn10161)
   H+ [extracellular] + ocdca [extracellular] ⇌ H+ [cytosol] + ocdca [cytosol]
   Genes: peg.2764

247. fatty-acid--CoA ligase (octadecanoate) (rxn09449), EC 6.2.1.3
   ATP + CoA + H+ + ocdca → PPi + AMP + strcoa  (cytosol)
   Genes: (peg.1823) or (peg.2719) or (peg.4301) or (peg.4585) or (peg.858)

248. Lysophospholipase L2 (2-acylglycerophosphoethanolamine, n-C18:0) (rxn08843), EC 3.1.1.5
   H2O + 2-Acyl-sn-glycero-3-phosphoethanolamine (n-C18:0) ⇌ H+ + Glycerophosphoethanolamine + ocdca  (cytosol)
   Genes: (peg.3202) or (peg.493)

249. Lysophospholipase L1 (2-acylglycerophosphoethanolamine, n-C14:0) (periplasm) (rxn08804), EC 3.1.1.5
   H2O + 1-Acyl-sn-glycero-3-phosphoethanolamine tetradecanoyl ⇌ H+ + Glycerophosphoethanolamine + Myristic acid  (cytosol)
   Genes: (peg.3202) or (peg.493)

250. Lysophospholipase L2 (2-acylglycerophosphoethanolamine, n-C14:0) (rxn08839), EC 3.1.1.5
   H2O + 2-Acyl-sn-glycero-3-phosphoethanolamine tetradecanoyl ⇌ H+ + Glycerophosphoethanolamine + Myristic acid  (cytosol)
   Genes: (peg.3202) or (peg.493)

251. fatty-acid--CoA ligase (tetradecanoate) (rxn05736), EC 6.2.1.3
   ATP + CoA + H+ + Myristic acid → PPi + AMP + Myristoyl-CoA  (cytosol)
   Genes: (peg.1823) or (peg.2719) or (peg.4301) or (peg.4585) or (peg.858)

252. Lysophospholipase L2 (2-acylglycerophosphoglycerol, n-C14:0) (rxn08846), EC 3.1.1.5
   H2O + 2-Acyl-sn-glycero-3-phosphoglycerol tetradecanoyl ⇌ H+ + Glycerophosphoglycerol + Myristic acid  (cytosol)
   Genes: (peg.3202) or (peg.493)

253. Lysophospholipase L2 (2-acylglycerophosphoglycerol, n-C18:0) (rxn08850), EC 3.1.1.5
   H2O + 2-Acyl-sn-glycero-3-phosphoglycerol octadecanoyl ⇌ H+ + ocdca + Glycerophosphoglycerol  (cytosol)
   Genes: (peg.3202) or (peg.493)

254. Phospholipase A1 (phosphatidylglycerol, n-C18:0) (periplasm) (rxn09142), EC 3.1.1.32
   H2O + Phosphatidylglycerol dioctadecanoyl ⇌ H+ + ocdca + 2-Acyl-sn-glycero-3-phosphoglycerol octadecanoyl  (cytosol)
   Genes: GAPFILLING

255. Tetradecanoate transport via proton symport (rxn10163)
   H+ [extracellular] + Myristic acid [extracellular] ⇌ H+ [cytosol] + Myristic acid [cytosol]
   Genes: peg.2764

256. fatty-acid--CoA ligase (hexadecenoate), peroxisomal (rxn09450), EC 6.2.1.3
   ATP + CoA + H+ + hexadecenoate → PPi + AMP + Hexadecenoyl-CoA  (cytosol)
   Genes: (peg.1823) or (peg.2719) or (peg.4301) or (peg.4585) or (peg.858)

257. fatty-acid--CoA ligase (octadecenoate) (rxn09448), EC 6.2.1.3
   ATP + CoA + H+ + octadecenoate → PPi + AMP + Octadecenoyl-CoA  (cytosol)
   Genes: (peg.1823) or (peg.2719) or (peg.4301) or (peg.4585) or (peg.858)

258. 4-methyl-3-oxo-hexanoyl-ACP:NADP+ oxidoreductase (rxn05360), EC 1.1.1.0
   NADPH + H+ + 4-methyl-3-oxo-hexanoyl-ACP ⇌ NADP + 4-methyl-3-hydroxy-hexanoyl-ACP  (cytosol)
   Genes: (peg.2331) or (peg.3981) or (peg.4754)

259. 4-methyl-3-hydroxy-hexanoyl-ACP hydro-lyase (rxn05361), EC 4.2.1.0
   4-methyl-3-hydroxy-hexanoyl-ACP ⇌ H2O + 4-methyl-trans-hex-2-enoyl-ACP  (cytosol)
   Genes: peg.1724

260. 4-methyl-trans-hex-2-enoyl-ACP:NADP+ oxidoreductase (A-specific) (rxn05362), EC 1.3.1.0
   NADPH + H+ + 4-methyl-trans-hex-2-enoyl-ACP → NADP + 4-methyl-hexanoyl-ACP  (cytosol)
   Genes: (peg.4670) or (peg.4956) or (peg.5178)

261. 4-methyl-hexanoyl-ACP:malonyl-[acyl-carrier-protein] C-acyltransferase (decarboxylating) (rxn05363), EC 2.3.1.0
   H+ + Malonyl-acyl-carrierprotein- + 4-methyl-hexanoyl-ACP → CO2 + ACP + 6-methyl-3-oxo-octanoyl-ACP  (cytosol)
   Genes: (peg.2333 and peg.2478) or (peg.2478 and peg.2645)

262. 6-methyl-3-oxo-octanoyl-ACP:NADP+ oxidoreductase (rxn05364), EC 1.1.1.0
   NADPH + H+ + 6-methyl-3-oxo-octanoyl-ACP ⇌ NADP + 6-methyl-3-hydroxy-octanoyl-ACP  (cytosol)
   Genes: (peg.2331) or (peg.3981) or (peg.4754)

263. 6-methyl-3-hydroxy-octanoyl-ACP hydro-lyase (rxn05365), EC 4.2.1.0
   6-methyl-3-hydroxy-octanoyl-ACP ⇌ H2O + 6-methyl-trans-oct-2-enoyl-ACP  (cytosol)
   Genes: peg.1724

264. 6-methyl-trans-oct-2-enoyl-ACP:NAD+ oxidoreductase (A-specific) (rxn05434), EC 1.3.1.0
   NADH + H+ + 6-methyl-trans-oct-2-enoyl-ACP → NAD + 6-methyl-octanoyl-ACP  (cytosol)
   Genes: (peg.1118) or (peg.916)

265. 6-methyl-octanoyl-ACP:malonyl-[acyl-carrier-protein] C-acyltransferase (decarboxylating) (rxn05367), EC 2.3.1.0
   H+ + Malonyl-acyl-carrierprotein- + 6-methyl-octanoyl-ACP → CO2 + ACP + 8-methyl-3-oxo-decanoyl-ACP  (cytosol)
   Genes: (peg.2333 and peg.2478) or (peg.2478 and peg.2645)

266. 8-methyl-3-oxo-decanoyl-ACP:NADP+ oxidoreductase (rxn05368), EC 1.1.1.0
   NADPH + H+ + 8-methyl-3-oxo-decanoyl-ACP ⇌ NADP + 8-methyl-3-hydroxy-decanoyl-ACP  (cytosol)
   Genes: (peg.2331) or (peg.3981) or (peg.4754)

267. 8-methyl-3-hydroxy-decanoyl-ACP hydro-lyase (rxn05369), EC 4.2.1.0
   8-methyl-3-hydroxy-decanoyl-ACP ⇌ H2O + 8-methyl-trans-dec-2-enoyl-ACP  (cytosol)
   Genes: peg.1724

268. 8-methyl-trans-dec-2-enoyl-ACP:NADP+ oxidoreductase (A-specific) (rxn05370), EC 1.3.1.0
   NADPH + H+ + 8-methyl-trans-dec-2-enoyl-ACP → NADP + 8-methyl-decanoyl-ACP  (cytosol)
   Genes: (peg.4670) or (peg.4956) or (peg.5178)

269. 8-methyl-decanoyl-ACP:malonyl-[acyl-carrier-protein] C-acyltransferase (decarboxylating) (rxn05371), EC 2.3.1.0
   H+ + Malonyl-acyl-carrierprotein- + 8-methyl-decanoyl-ACP → CO2 + ACP + 10-methyl-3-oxo-dodecanoyl-ACP  (cytosol)
   Genes: (peg.2333 and peg.2478) or (peg.2478 and peg.2645)

270. 10-methyl-3-oxo-dodecanoyl-ACP:NADP+ oxidoreductase (rxn05372), EC 1.1.1.0
   NADPH + H+ + 10-methyl-3-oxo-dodecanoyl-ACP ⇌ NADP + 10-methyl-3-hydroxy-dodecanoyl-ACP  (cytosol)
   Genes: (peg.2331) or (peg.3981) or (peg.4754)

271. 10-methyl-3-hydroxy-dodecanoyl-ACP hydro-lyase (rxn05373), EC 4.2.1.0
   10-methyl-3-hydroxy-dodecanoyl-ACP ⇌ H2O + 10-methyl-trans-dodec-2-enoyl-ACP  (cytosol)
   Genes: peg.1724

272. 10-methyl-trans-dodec-2-enoyl-ACP:NADP+ oxidoreductase (A-specific) (rxn05374), EC 1.3.1.0
   NADPH + H+ + 10-methyl-trans-dodec-2-enoyl-ACP → NADP + 10-methyl-dodecanoyl-ACP  (cytosol)
   Genes: (peg.4670) or (peg.4956) or (peg.5178)

273. 10-methyl-dodecanoyl-ACP:malonyl-[acyl-carrier-protein] C-acyltransferase (decarboxylating) (rxn05375), EC 2.3.1.0
   H+ + Malonyl-acyl-carrierprotein- + 10-methyl-dodecanoyl-ACP → CO2 + ACP + 12-methyl-3-oxo-tetra-decanoyl-ACP  (cytosol)
   Genes: (peg.2333 and peg.2478) or (peg.2478 and peg.2645)

274. 12-methyl-3-oxo-tetra-decanoyl-ACP:NADP+ oxidoreductase (rxn05376), EC 1.1.1.0
   NADPH + H+ + 12-methyl-3-oxo-tetra-decanoyl-ACP ⇌ NADP + 12-methyl-3-hydroxy-tetra-decanoyl-ACP  (cytosol)
   Genes: (peg.2331) or (peg.3981) or (peg.4754)

275. 12-methyl-3-hydroxy-tetra-decanoyl-ACP hydro-lyase (rxn05377), EC 4.2.1.0
   12-methyl-3-hydroxy-tetra-decanoyl-ACP ⇌ H2O + 12-methyl-trans-tetra-dec-2-enoyl-ACP  (cytosol)
   Genes: peg.1724

276. 12-methyl-trans-tetra-dec-2-enoyl-ACP:NADP+ oxidoreductase (A-specific) (rxn05378), EC 1.3.1.0
   NADPH + H+ + 12-methyl-trans-tetra-dec-2-enoyl-ACP → NADP + 12-methyl-tetra-decanoyl-ACP  (cytosol)
   Genes: (peg.4670) or (peg.4956) or (peg.5178)

277. 12-methyl-tetra-decanoyl-ACP:malonyl-[acyl-carrier-protein] C-acyltransferase (decarboxylating) (rxn05379), EC 2.3.1.0
   H+ + Malonyl-acyl-carrierprotein- + 12-methyl-tetra-decanoyl-ACP → CO2 + ACP + 14-methyl-3-oxo-hexa-decanoyl-ACP  (cytosol)
   Genes: (peg.2333 and peg.2478) or (peg.2478 and peg.2645)

278. 14-methyl-3-oxo-hexa-decanoyl-ACP:NADP+ oxidoreductase (rxn05380), EC 1.1.1.0
   NADPH + H+ + 14-methyl-3-oxo-hexa-decanoyl-ACP ⇌ NADP + 14-methyl-3-hydroxy-hexa-decanoyl-ACP  (cytosol)
   Genes: (peg.2331) or (peg.3981) or (peg.4754)

279. 14-methyl-3-hydroxy-hexa-decanoyl-ACP hydro-lyase (rxn05381), EC 4.2.1.0
   14-methyl-3-hydroxy-hexa-decanoyl-ACP ⇌ H2O + 14-methyl-trans-hexa-dec-2-enoyl-ACP  (cytosol)
   Genes: peg.1724

280. 14-methyl-trans-hexa-dec-2-enoyl-ACP:NAD+ oxidoreductase (A-specific) (rxn05438), EC 1.3.1.0
   NADH + H+ + 14-methyl-trans-hexa-dec-2-enoyl-ACP → NAD + 14-methyl-hexa-decanoyl-ACP  (cytosol)
   Genes: (peg.1118) or (peg.916)

281. 14-methyl-trans-hexa-dec-2-enoyl-ACP:NADP+ oxidoreductase (A-specific) (rxn05382), EC 1.3.1.0
   NADPH + H+ + 14-methyl-trans-hexa-dec-2-enoyl-ACP → NADP + 14-methyl-hexa-decanoyl-ACP  (cytosol)
   Genes: (peg.4670) or (peg.4956) or (peg.5178)

282. 12-methyl-trans-tetra-dec-2-enoyl-ACP:NAD+ oxidoreductase (A-specific) (rxn05437), EC 1.3.1.0
   NADH + H+ + 12-methyl-trans-tetra-dec-2-enoyl-ACP → NAD + 12-methyl-tetra-decanoyl-ACP  (cytosol)
   Genes: (peg.1118) or (peg.916)

283. 10-methyl-trans-dodec-2-enoyl-ACP:NAD+ oxidoreductase (A-specific) (rxn05436), EC 1.3.1.0
   NADH + H+ + 10-methyl-trans-dodec-2-enoyl-ACP → NAD + 10-methyl-dodecanoyl-ACP  (cytosol)
   Genes: (peg.1118) or (peg.916)

284. 8-methyl-trans-dec-2-enoyl-ACP:NAD+ oxidoreductase (A-specific) (rxn05435), EC 1.3.1.0
   NADH + H+ + 8-methyl-trans-dec-2-enoyl-ACP → NAD + 8-methyl-decanoyl-ACP  (cytosol)
   Genes: (peg.1118) or (peg.916)

285. 6-methyl-trans-oct-2-enoyl-ACP:NADP+ oxidoreductase (A-specific) (rxn05366), EC 1.3.1.0
   NADPH + H+ + 6-methyl-trans-oct-2-enoyl-ACP → NADP + 6-methyl-octanoyl-ACP  (cytosol)
   Genes: (peg.4670) or (peg.4956) or (peg.5178)

286. 4-methyl-trans-hex-2-enoyl-ACP:NAD+ oxidoreductase (A-specific) (rxn05433), EC 1.3.1.0
   NADH + H+ + 4-methyl-trans-hex-2-enoyl-ACP → NAD + 4-methyl-hexanoyl-ACP  (cytosol)
   Genes: (peg.1118) or (peg.916)

287. palmitoyl-1-acylglycerol-3-phosphate O-acyltransferase (rxn10211), EC 2.3.1.51
   Palmitoyl-CoA + 1-hexadecanoyl-sn-glycerol 3-phosphate → CoA + 1,2-dihexadecanoyl-sn-glycerol 3-phosphate  (cytosol)
   Genes: peg.809

288. diacylglycerol kinase (n-C16:0) (rxn08297), EC 2.7.1.107
   ATP + 1,2-Diacyl-sn-glycerol dihexadecanoyl ⇌ ADP + 1,2-dihexadecanoyl-sn-glycerol 3-phosphate  (cytosol)
   Genes: peg.248

289. CDP-diacylglycerol synthetase (n-C16:0) (rxn08309), EC 2.7.7.41
   CTP + 1,2-dihexadecanoyl-sn-glycerol 3-phosphate ⇌ PPi + CDP-1,2-dihexadecanoylglycerol  (cytosol)
   Genes: peg.1720

290. Phosphatidylserine syntase (n-C16:0) (rxn09208), EC 2.7.8.8
   L-Serine + CDP-1,2-dihexadecanoylglycerol → CMP + H+ + phosphatidylserine dihexadecanoyl  (cytosol)
   Genes: peg.2162

291. Phosphatidylserine decarboxylase (n-C16:0) (rxn09200), EC 4.1.1.65
   2 H+ + phosphatidylserine dihexadecanoyl ⇌ CO2 + phosphatidylethanolamine dihexadecanoyl  (cytosol)
   Genes: peg.2163

292. 1-hexadecanoyl-sn-glycerol 3-phosphate O-acyltransferase (n-C16:0) (rxn08086), EC 2.3.1.51
   Palmitoyl-ACP + 1-hexadecanoyl-sn-glycerol 3-phosphate → ACP + 1,2-dihexadecanoyl-sn-glycerol 3-phosphate  (cytosol)
   Genes: peg.809

293. 1-tetradecanoyl-sn-glycerol 3-phosphate O-acyltransferase (n-C14:0) (rxn08084), EC 2.3.1.51
   Myristoyl-ACP + 1-tetradecanoyl-sn-glycerol 3-phosphate → ACP + 1,2-ditetradecanoyl-sn-glycerol 3-phosphate  (cytosol)
   Genes: peg.809

294. 5-methyl-3-oxo-hexanoyl-ACP:NADP+ oxidoreductase (rxn05385), EC 1.1.1.0
   NADPH + H+ + 5-methyl-3-oxo-hexanoyl-ACP ⇌ NADP + 5-methyl-3-hydroxy-hexanoyl-ACP  (cytosol)
   Genes: (peg.2331) or (peg.3981) or (peg.4754)

295. 5-methyl-3-hydroxy-hexanoyl-ACP hydro-lyase (rxn05386), EC 4.2.1.0
   5-methyl-3-hydroxy-hexanoyl-ACP ⇌ H2O + 5-methyl-trans-hex-2-enoyl-ACP  (cytosol)
   Genes: peg.1724

296. 5-methyl-trans-hex-2-enoyl-ACP:NADP+ oxidoreductase (A-specific) (rxn05387), EC 1.3.1.0
   NADPH + H+ + 5-methyl-trans-hex-2-enoyl-ACP → NADP + 5-methyl-hexanoyl-ACP  (cytosol)
   Genes: (peg.4670) or (peg.4956) or (peg.5178)

297. 5-methyl-hexanoyl-ACP:malonyl-[acyl-carrier-protein] C-acyltransferase (decarboxylating) (rxn05388), EC 2.3.1.0
   H+ + Malonyl-acyl-carrierprotein- + 5-methyl-hexanoyl-ACP → CO2 + ACP + 7-methyl-3-oxo-octanoyl-ACP  (cytosol)
   Genes: (peg.2333 and peg.2478) or (peg.2478 and peg.2645)

298. 7-methyl-3-oxo-octanoyl-ACP:NADP+ oxidoreductase (rxn05389), EC 1.1.1.0
   NADPH + H+ + 7-methyl-3-oxo-octanoyl-ACP ⇌ NADP + 7-methyl-3-hydroxy-octanoyl-ACP  (cytosol)
   Genes: (peg.2331) or (peg.3981) or (peg.4754)

299. 7-methyl-3-hydroxy-octanoyl-ACP hydro-lyase (rxn05390), EC 4.2.1.0
   7-methyl-3-hydroxy-octanoyl-ACP ⇌ H2O + 7-methyl-trans-oct-2-enoyl-ACP  (cytosol)
   Genes: peg.1724

300. 7-methyl-trans-oct-2-enoyl-ACP:NADP+ oxidoreductase (A-specific) (rxn05391), EC 1.3.1.0
   NADPH + H+ + 7-methyl-trans-oct-2-enoyl-ACP → NADP + 7-methyl-octanoyl-ACP  (cytosol)
   Genes: (peg.4670) or (peg.4956) or (peg.5178)

301. 7-methyl-octanoyl-ACP:malonyl-[acyl-carrier-protein] C-acyltransferase (decarboxylating) (rxn05392), EC 2.3.1.0
   H+ + Malonyl-acyl-carrierprotein- + 7-methyl-octanoyl-ACP → CO2 + ACP + 9-methyl-3-oxo-decanoyl-ACP  (cytosol)
   Genes: (peg.2333 and peg.2478) or (peg.2478 and peg.2645)

302. 9-methyl-3-oxo-decanoyl-ACP:NADP+ oxidoreductase (rxn05393), EC 1.1.1.0
   NADPH + H+ + 9-methyl-3-oxo-decanoyl-ACP ⇌ NADP + 9-methyl-3-hydroxy-decanoyl-ACP  (cytosol)
   Genes: (peg.2331) or (peg.3981) or (peg.4754)

303. 9-methyl-3-hydroxy-decanoyl-ACP hydro-lyase (rxn05394), EC 4.2.1.0
   9-methyl-3-hydroxy-decanoyl-ACP ⇌ H2O + 9-methyl-trans-dec-2-enoyl-ACP  (cytosol)
   Genes: peg.1724

304. 9-methyl-trans-dec-2-enoyl-ACP:NAD+ oxidoreductase (A-specific) (rxn05441), EC 1.3.1.0
   NADH + H+ + 9-methyl-trans-dec-2-enoyl-ACP → NAD + 9-methyl-decanoyl-ACP  (cytosol)
   Genes: (peg.1118) or (peg.916)

305. 9-methyl-decanoyl-ACP:malonyl-[acyl-carrier-protein] C-acyltransferase (decarboxylating) (rxn05396), EC 2.3.1.0
   H+ + Malonyl-acyl-carrierprotein- + 9-methyl-decanoyl-ACP → CO2 + ACP + 11-methyl-3-oxo-dodecanoyl-ACP  (cytosol)
   Genes: (peg.2333 and peg.2478) or (peg.2478 and peg.2645)

306. 11-methyl-3-oxo-dodecanoyl-ACP:NADP+ oxidoreductase (rxn05397), EC 1.1.1.0
   NADPH + H+ + 11-methyl-3-oxo-dodecanoyl-ACP ⇌ NADP + 11-methyl-3-hydroxy-dodecanoyl-ACP  (cytosol)
   Genes: (peg.2331) or (peg.3981) or (peg.4754)

307. 11-methyl-3-hydroxy-dodecanoyl-ACP hydro-lyase (rxn05398), EC 4.2.1.0
   11-methyl-3-hydroxy-dodecanoyl-ACP ⇌ H2O + 11-methyl-trans-dodec-2-enoyl-ACP  (cytosol)
   Genes: peg.1724

308. 11-methyl-trans-dodec-2-enoyl-ACP:NAD+ oxidoreductase (A-specific) (rxn05442), EC 1.3.1.0
   NADH + H+ + 11-methyl-trans-dodec-2-enoyl-ACP → NAD + 11-methyl-dodecanoyl-ACP  (cytosol)
   Genes: (peg.1118) or (peg.916)

309. 11-methyl-dodecanoyl-ACP:malonyl-[acyl-carrier-protein] C-acyltransferase (decarboxylating) (rxn05400), EC 2.3.1.0
   H+ + Malonyl-acyl-carrierprotein- + 11-methyl-dodecanoyl-ACP → CO2 + ACP + 13-methyl-3-oxo-tetra-decanoyl-ACP  (cytosol)
   Genes: (peg.2333 and peg.2478) or (peg.2478 and peg.2645)

310. 13-methyl-3-oxo-tetra-decanoyl-ACP:NADP+ oxidoreductase (rxn05401), EC 1.1.1.0
   NADPH + H+ + 13-methyl-3-oxo-tetra-decanoyl-ACP ⇌ NADP + 13-methyl-3-hydroxy-tetra-decanoyl-ACP  (cytosol)
   Genes: (peg.2331) or (peg.3981) or (peg.4754)

311. 13-methyl-3-hydroxy-tetra-decanoyl-ACP hydro-lyase (rxn05402), EC 4.2.1.0
   13-methyl-3-hydroxy-tetra-decanoyl-ACP ⇌ H2O + 13-methyl-trans-tetra-dec-2-enoyl-ACP  (cytosol)
   Genes: peg.1724

312. 13-methyl-trans-tetra-dec-2-enoyl-ACP:NAD+ oxidoreductase (A-specific) (rxn05443), EC 1.3.1.0
   NADH + H+ + 13-methyl-trans-tetra-dec-2-enoyl-ACP → NAD + 13-methyl-tetra-decanoyl-ACP  (cytosol)
   Genes: (peg.1118) or (peg.916)

313. 13-methyl-tetra-decanoyl-ACP:malonyl-[acyl-carrier-protein] C-acyltransferase (decarboxylating) (rxn05404), EC 2.3.1.0
   H+ + Malonyl-acyl-carrierprotein- + 13-methyl-tetra-decanoyl-ACP → CO2 + ACP + 15-methyl-3-oxo-hexa-decanoyl-ACP  (cytosol)
   Genes: (peg.2333 and peg.2478) or (peg.2478 and peg.2645)

314. 15-methyl-3-oxo-hexa-decanoyl-ACP:NADP+ oxidoreductase (rxn05405), EC 1.1.1.0
   NADPH + H+ + 15-methyl-3-oxo-hexa-decanoyl-ACP ⇌ NADP + 15-methyl-3-hydroxy-hexa-decanoyl-ACP  (cytosol)
   Genes: (peg.2331) or (peg.3981) or (peg.4754)

315. 15-methyl-3-hydroxy-hexa-decanoyl-ACP hydro-lyase (rxn05406), EC 4.2.1.0
   15-methyl-3-hydroxy-hexa-decanoyl-ACP ⇌ H2O + 15-methyl-trans-hexa-dec-2-enoyl-ACP  (cytosol)
   Genes: peg.1724

316. 15-methyl-trans-hexa-dec-2-enoyl-ACP:NAD+ oxidoreductase (A-specific) (rxn05444), EC 1.3.1.0
   NADH + H+ + 15-methyl-trans-hexa-dec-2-enoyl-ACP → NAD + 15-methyl-hexa-decanoyl-ACP  (cytosol)
   Genes: (peg.1118) or (peg.916)

317. 15-methyl-trans-hexa-dec-2-enoyl-ACP:NADP+ oxidoreductase (A-specific) (rxn05407), EC 1.3.1.0
   NADPH + H+ + 15-methyl-trans-hexa-dec-2-enoyl-ACP → NADP + 15-methyl-hexa-decanoyl-ACP  (cytosol)
   Genes: (peg.4670) or (peg.4956) or (peg.5178)

318. 13-methyl-trans-tetra-dec-2-enoyl-ACP:NADP+ oxidoreductase (A-specific) (rxn05403), EC 1.3.1.0
   NADPH + H+ + 13-methyl-trans-tetra-dec-2-enoyl-ACP → NADP + 13-methyl-tetra-decanoyl-ACP  (cytosol)
   Genes: (peg.4670) or (peg.4956) or (peg.5178)

319. 11-methyl-trans-dodec-2-enoyl-ACP:NADP+ oxidoreductase (A-specific) (rxn05399), EC 1.3.1.0
   NADPH + H+ + 11-methyl-trans-dodec-2-enoyl-ACP → NADP + 11-methyl-dodecanoyl-ACP  (cytosol)
   Genes: (peg.4670) or (peg.4956) or (peg.5178)

320. 9-methyl-trans-dec-2-enoyl-ACP:NADP+ oxidoreductase (A-specific) (rxn05395), EC 1.3.1.0
   NADPH + H+ + 9-methyl-trans-dec-2-enoyl-ACP → NADP + 9-methyl-decanoyl-ACP  (cytosol)
   Genes: (peg.4670) or (peg.4956) or (peg.5178)

321. 7-methyl-trans-oct-2-enoyl-ACP:NAD+ oxidoreductase (A-specific) (rxn05440), EC 1.3.1.0
   NADH + H+ + 7-methyl-trans-oct-2-enoyl-ACP → NAD + 7-methyl-octanoyl-ACP  (cytosol)
   Genes: (peg.1118) or (peg.916)

322. 5-methyl-trans-hex-2-enoyl-ACP:NAD+ oxidoreductase (A-specific) (rxn05439), EC 1.3.1.0
   NADH + H+ + 5-methyl-trans-hex-2-enoyl-ACP → NAD + 5-methyl-hexanoyl-ACP  (cytosol)
   Genes: (peg.1118) or (peg.916)

323. 4-methyl-3-oxo-pentanoyl-ACP:NADP+ oxidoreductase (rxn05410), EC 1.1.1.0
   NADPH + H+ + 4-methyl-3-oxo-pentanoyl-ACP ⇌ NADP + 4-methyl-3-hydroxy-pentanoyl-ACP  (cytosol)
   Genes: (peg.2331) or (peg.3981) or (peg.4754)

324. 4-methyl-3-hydroxy-pentanoyl-ACP hydro-lyase (rxn05411), EC 4.2.1.0
   4-methyl-3-hydroxy-pentanoyl-ACP ⇌ H2O + 4-methyl-trans-pent-2-enoyl-ACP  (cytosol)
   Genes: peg.1724

325. 4-methyl-trans-pent-2-enoyl-ACP:NADP+ oxidoreductase (A-specific) (rxn05412), EC 1.3.1.0
   NADPH + H+ + 4-methyl-trans-pent-2-enoyl-ACP → NADP + 4-methyl-pentanoyl-ACP  (cytosol)
   Genes: (peg.4670) or (peg.4956) or (peg.5178)

326. 4-methyl-pentanoyl-ACP:malonyl-[acyl-carrier-protein] C-acyltransferase (decarboxylating) (rxn05413), EC 2.3.1.0
   H+ + Malonyl-acyl-carrierprotein- + 4-methyl-pentanoyl-ACP → CO2 + ACP + 6-methyl-3-oxo-heptanoyl-ACP  (cytosol)
   Genes: (peg.2333 and peg.2478) or (peg.2478 and peg.2645)

327. 6-methyl-3-oxo-heptanoyl-ACP:NADP+ oxidoreductase (rxn05414), EC 1.1.1.0
   NADPH + H+ + 6-methyl-3-oxo-heptanoyl-ACP ⇌ NADP + 6-methyl-3-hydroxy-heptanoyl-ACP  (cytosol)
   Genes: (peg.2331) or (peg.3981) or (peg.4754)

328. 6-methyl-3-hydroxy-heptanoyl-ACP hydro-lyase (rxn05415), EC 4.2.1.0
   6-methyl-3-hydroxy-heptanoyl-ACP ⇌ H2O + 6-methyl-trans-hept-2-enoyl-ACP  (cytosol)
   Genes: peg.1724

329. 6-methyl-trans-hept-2-enoyl-ACP:NAD+ oxidoreductase (A-specific) (rxn05446), EC 1.3.1.0
   NADH + H+ + 6-methyl-trans-hept-2-enoyl-ACP → NAD + 6-methyl-heptanoyl-ACP  (cytosol)
   Genes: (peg.1118) or (peg.916)

330. 6-methyl-heptanoyl-ACP:malonyl-[acyl-carrier-protein] C-acyltransferase (decarboxylating) (rxn05417), EC 2.3.1.0
   H+ + Malonyl-acyl-carrierprotein- + 6-methyl-heptanoyl-ACP → CO2 + ACP + 8-methyl-3-oxo-nonanoyl-ACP  (cytosol)
   Genes: (peg.2333 and peg.2478) or (peg.2478 and peg.2645)

331. 8-methyl-3-oxo-nonanoyl-ACP:NADP+ oxidoreductase (rxn05418), EC 1.1.1.0
   NADPH + H+ + 8-methyl-3-oxo-nonanoyl-ACP ⇌ NADP + 8-methyl-3-hydroxy-nonanoyl-ACP  (cytosol)
   Genes: (peg.2331) or (peg.3981) or (peg.4754)

332. 8-methyl-3-hydroxy-nonanoyl-ACP hydro-lyase (rxn05419), EC 4.2.1.0
   8-methyl-3-hydroxy-nonanoyl-ACP ⇌ H2O + 8-methyl-trans-non-2-enoyl-ACP  (cytosol)
   Genes: peg.1724

333. 8-methyl-trans-non-2-enoyl-ACP:NAD+ oxidoreductase (A-specific) (rxn05447), EC 1.3.1.0
   NADH + H+ + 8-methyl-trans-non-2-enoyl-ACP → NAD + 8-methyl-nonanoyl-ACP  (cytosol)
   Genes: (peg.1118) or (peg.916)

334. 8-methyl-nonanoyl-ACP:malonyl-[acyl-carrier-protein] C-acyltransferase (decarboxylating) (rxn05421), EC 2.3.1.0
   H+ + Malonyl-acyl-carrierprotein- + 8-methyl-nonanoyl-ACP → CO2 + ACP + 10-methyl-3-oxo-undecanoyl-ACP  (cytosol)
   Genes: (peg.2333 and peg.2478) or (peg.2478 and peg.2645)

335. 10-methyl-3-oxo-undecanoyl-ACP:NADP+ oxidoreductase (rxn05422), EC 1.1.1.0
   NADPH + H+ + 10-methyl-3-oxo-undecanoyl-ACP ⇌ NADP + 10-methyl-3-hydroxy-undecanoyl-ACP  (cytosol)
   Genes: (peg.2331) or (peg.3981) or (peg.4754)

336. 10-methyl-3-hydroxy-undecanoyl-ACP hydro-lyase (rxn05423), EC 4.2.1.0
   10-methyl-3-hydroxy-undecanoyl-ACP ⇌ H2O + 10-methyl-trans-undec-2-enoyl-ACP  (cytosol)
   Genes: peg.1724

337. 10-methyl-trans-undec-2-enoyl-ACP:NAD+ oxidoreductase (A-specific) (rxn05448), EC 1.3.1.0
   NADH + H+ + 10-methyl-trans-undec-2-enoyl-ACP → NAD + 10-methyl-undecanoyl-ACP  (cytosol)
   Genes: (peg.1118) or (peg.916)

338. 10-methyl-undecanoyl-ACP:malonyl-[acyl-carrier-protein] C-acyltransferase (decarboxylating) (rxn05425), EC 2.3.1.0
   H+ + Malonyl-acyl-carrierprotein- + 10-methyl-undecanoyl-ACP → CO2 + ACP + 12-methyl-3-oxo-tridecanoyl-ACP  (cytosol)
   Genes: (peg.2333 and peg.2478) or (peg.2478 and peg.2645)

339. 12-methyl-3-oxo-tridecanoyl-ACP:NADP+ oxidoreductase (rxn05426), EC 1.1.1.0
   NADPH + H+ + 12-methyl-3-oxo-tridecanoyl-ACP ⇌ NADP + 12-methyl-3-hydroxy-tridecanoyl-ACP  (cytosol)
   Genes: (peg.2331) or (peg.3981) or (peg.4754)

340. 12-methyl-3-hydroxy-tridecanoyl-ACP hydro-lyase (rxn05427), EC 4.2.1.0
   12-methyl-3-hydroxy-tridecanoyl-ACP ⇌ H2O + 12-methyl-trans-tridec-2-enoyl-ACP  (cytosol)
   Genes: peg.1724